BiGGr 562_46745: Transport, Outer Membrane Porin (part 1 of 2)
Organism: Escherichia coli (genome 562.46745)
275 reactions and 8 genes.
The model file names no subsystems; reactions are grouped by the subsystem or pathway that their identifiers have in BiGG, VMH, KEGG or MetaCyc, so a group may be only a fragment of its pathway.

reaction | equation | compartment | EC | gene rule | PMID
meso-2,6-Diaminoheptanedioate transport via diffusion (extracellular to periplasm) | meso-2,6-diaminopimelic acid dizwitterion [extracellular space] <=> meso-2,6-diaminopimelic acid dizwitterion [periplasm] | several | - | JBPOLEAL_04399 or JBPOLEAL_03649 or JBPOLEAL_02702 or JBPOLEAL_01616 | -
3-hydroxycinnamic acid transport via diffusion (extracellular to periplasm) | trans-3-coumarate [extracellular space] <=> trans-3-coumarate [periplasm] | several | - | JBPOLEAL_04399 or JBPOLEAL_03649 or JBPOLEAL_02702 or JBPOLEAL_01616 | -
3-(3-hydroxyphenyl)propionate transport via diffusion (extracellular to periplasm) | 3-(3-hydroxyphenyl)propanoate [extracellular space] <=> 3-(3-hydroxyphenyl)propanoate [periplasm] | several | - | JBPOLEAL_03649 or JBPOLEAL_02702 or JBPOLEAL_01616 or JBPOLEAL_04399 | -
Acetate transport via diffusion (extracellular to periplasm) | acetate [extracellular space] <=> acetate [periplasm] | several | - | JBPOLEAL_04399 or JBPOLEAL_03649 or JBPOLEAL_02702 or JBPOLEAL_01616 | -
acetaldehyde transport via diffusion (extracellular to periplasm) | acetaldehyde [extracellular space] <=> acetaldehyde [periplasm] | several | - | JBPOLEAL_04399 or JBPOLEAL_03649 or JBPOLEAL_02702 or JBPOLEAL_01616 | -
N-acetyl-D-mannosamine transport via diffusion (extracellular to periplasm) | N-acetyl-D-mannosamine [extracellular space] <=> N-acetyl-D-mannosamine [periplasm] | several | - | JBPOLEAL_01616 or JBPOLEAL_04399 or JBPOLEAL_03649 or JBPOLEAL_02702 | -
N-acetylmuramate transport via diffusion (extracellular to periplasm) | N-Acetylmuramate [extracellular space] => N-Acetylmuramate [periplasm] | several | - | JBPOLEAL_04399 or JBPOLEAL_03649 or JBPOLEAL_02702 or JBPOLEAL_01616 | -
L-glutamate transport via diffusion (extracellular to periplasm) | L-glutamate(1-) [extracellular space] <=> L-glutamate(1-) [periplasm] | several | - | JBPOLEAL_04399 or JBPOLEAL_03649 or JBPOLEAL_02702 or JBPOLEAL_01616 | -
Glycine transport via diffusion (extracellular to periplasm) | glycine [extracellular space] <=> glycine [periplasm] | several | - | JBPOLEAL_04399 or JBPOLEAL_03649 or JBPOLEAL_02702 or JBPOLEAL_01616 | -
Glyceraldehyde transport via diffusion (extracellular to periplasm) | D-glyceraldehyde [extracellular space] <=> D-glyceraldehyde [periplasm] | several | - | JBPOLEAL_04399 or JBPOLEAL_03649 or JBPOLEAL_02702 or JBPOLEAL_01616 | -
Glycine betaine transport via diffusion (extracellular to periplasm) | glycine betaine [extracellular space] <=> glycine betaine [periplasm] | several | - | JBPOLEAL_04399 or JBPOLEAL_03649 or JBPOLEAL_02702 or JBPOLEAL_01616 | -
glycerol transport via diffusion (extracellular to periplasm) | glycerol [extracellular space] <=> glycerol [periplasm] | several | - | JBPOLEAL_04399 or JBPOLEAL_03649 or JBPOLEAL_02702 or JBPOLEAL_01616 | -
Glycerol-3-phosphate transport via diffusion (extracellular to periplasm) | sn-glycerol 3-phosphate(2-) [extracellular space] <=> sn-glycerol 3-phosphate(2-) [periplasm] | several | - | JBPOLEAL_04399 or JBPOLEAL_03649 or JBPOLEAL_02702 or JBPOLEAL_01616 | -
glycolate transport via diffusion (extracellular to periplasm) | glycolate [extracellular space] <=> glycolate [periplasm] | several | - | JBPOLEAL_04399 or JBPOLEAL_03649 or JBPOLEAL_02702 or JBPOLEAL_01616 | -
GTP transport via diffusion (extracellular to periplasm) | GTP(4-) [extracellular space] <=> GTP(4-) [periplasm] | several | - | JBPOLEAL_02702 or JBPOLEAL_01616 or JBPOLEAL_04399 or JBPOLEAL_03649 | -
proton transport via diffusion (extracellular to periplasm) | hydron [extracellular space] <=> hydron [periplasm] | several | - | JBPOLEAL_04399 or JBPOLEAL_03649 or JBPOLEAL_02702 or JBPOLEAL_01616 | -
hydrogen transport via diffusion (extracellular to periplasm) | dihydrogen [extracellular space] <=> dihydrogen [periplasm] | several | - | JBPOLEAL_04399 or JBPOLEAL_03649 or JBPOLEAL_02702 or JBPOLEAL_01616 | -
H2O transport via diffusion (extracellular to periplasm) | H2O [extracellular space] <=> H2O [periplasm] | several | - | JBPOLEAL_05200 or JBPOLEAL_02801 or JBPOLEAL_03620 or JBPOLEAL_01616 or JBPOLEAL_04399 or JBPOLEAL_02702 or JBPOLEAL_03649 | -
1,5-Diaminopentane transport via diffusion (extracellular to periplasm) | cadaverine(2+) [extracellular space] <=> cadaverine(2+) [periplasm] | several | - | JBPOLEAL_04399 or JBPOLEAL_03649 or JBPOLEAL_02702 or JBPOLEAL_01616 | -
(S)-Propane-1,2-diol transport via diffusion (extracellular to periplasm) | (S)-propane-1,2-diol [extracellular space] <=> (S)-propane-1,2-diol [periplasm] | several | - | JBPOLEAL_04399 or JBPOLEAL_03649 or JBPOLEAL_02702 or JBPOLEAL_01616 | -
2-dehydro-3-deoxy-D-gluconate transport via diffusion (extracellular to periplasm) | 2-dehydro-3-deoxy-D-gluconate [extracellular space] <=> 2-dehydro-3-deoxy-D-gluconate [periplasm] | several | - | JBPOLEAL_04399 or JBPOLEAL_03649 or JBPOLEAL_02702 or JBPOLEAL_01616 | -
D-galacturonate transport via diffusion (extracellular to periplasm) | aldehydo-D-galacturonate [extracellular space] <=> aldehydo-D-galacturonate [periplasm] | several | - | JBPOLEAL_04399 or JBPOLEAL_03649 or JBPOLEAL_02702 or JBPOLEAL_01616 | -
D-galactose transport via diffusion (extracellular to periplasm) | alpha-D-galactose [extracellular space] <=> alpha-D-galactose [periplasm] | several | - | JBPOLEAL_04399 or JBPOLEAL_03649 or JBPOLEAL_02702 or JBPOLEAL_01616 | -
D-galactarte transport via diffusion (extracellular to periplasm) | galactarate(2-) [extracellular space] <=> galactarate(2-) [periplasm] | several | - | JBPOLEAL_04399 or JBPOLEAL_03649 or JBPOLEAL_02702 or JBPOLEAL_01616 | -
D-galactonate transport via diffusion (extracellular to periplasm) | D-galactonate [extracellular space] <=> D-galactonate [periplasm] | several | - | JBPOLEAL_04399 or JBPOLEAL_03649 or JBPOLEAL_02702 or JBPOLEAL_01616 | -
Galactitol transport via diffusion (extracellular to periplasm) | galactitol [extracellular space] <=> galactitol [periplasm] | several | - | JBPOLEAL_04399 or JBPOLEAL_03649 or JBPOLEAL_02702 or JBPOLEAL_01616 | -
D-glucosamine transport via diffusion (extracellular to periplasm) | 2-ammonio-2-deoxy-D-glucopyranose [extracellular space] <=> 2-ammonio-2-deoxy-D-glucopyranose [periplasm] | several | - | JBPOLEAL_04399 or JBPOLEAL_03649 or JBPOLEAL_02702 or JBPOLEAL_01616 | -
gamma-butyrobetaine transport via diffusion (extracellular to periplasm) | 4-(trimethylammonio)butanoate [extracellular space] <=> 4-(trimethylammonio)butanoate [periplasm] | several | - | JBPOLEAL_04399 or JBPOLEAL_03649 or JBPOLEAL_02702 or JBPOLEAL_01616 | -
Indole transport via diffusion (extracellular to periplasm) | 3H-indole [extracellular space] <=> 3H-indole [periplasm] | several | - | JBPOLEAL_04399 or JBPOLEAL_03649 or JBPOLEAL_02702 or JBPOLEAL_01616 | -
L-lactate transport via diffusion (extracellular to periplasm) | (S)-lactate [extracellular space] <=> (S)-lactate [periplasm] | several | - | JBPOLEAL_03649 or JBPOLEAL_02702 or JBPOLEAL_01616 or JBPOLEAL_04399 | -
L-histidine transport via diffusion (extracellular to periplasm) | L-histidine zwitterion [extracellular space] <=> L-histidine zwitterion [periplasm] | several | - | JBPOLEAL_04399 or JBPOLEAL_03649 or JBPOLEAL_02702 or JBPOLEAL_01616 | -
Hexanoate transport via diffusion (extracellular to periplasm) | hexanoate [extracellular space] <=> hexanoate [periplasm] | several | - | JBPOLEAL_04399 or JBPOLEAL_03649 or JBPOLEAL_02702 or JBPOLEAL_01616 | -
Hypoxanthine transport via diffusion (extracellular to periplasm) | hypoxanthine [extracellular space] <=> hypoxanthine [periplasm] | several | - | JBPOLEAL_01616 or JBPOLEAL_04399 or JBPOLEAL_03649 or JBPOLEAL_02702 | -
L-idonate transport via diffusion (extracellular to periplasm) | L-idonate [extracellular space] <=> L-idonate [periplasm] | several | - | JBPOLEAL_04399 or JBPOLEAL_03649 or JBPOLEAL_02702 or JBPOLEAL_01616 | -
L-isoleucine transport via diffusion (extracellular to periplasm) | L-isoleucine zwitterion [extracellular space] <=> L-isoleucine zwitterion [periplasm] | several | - | JBPOLEAL_04399 or JBPOLEAL_03649 or JBPOLEAL_02702 or JBPOLEAL_01616 | -
inositol transport via diffusion (extracellular to periplasm) | myo-inositol [extracellular space] <=> myo-inositol [periplasm] | several | - | JBPOLEAL_04399 or JBPOLEAL_03649 or JBPOLEAL_02702 or JBPOLEAL_01616 | -
potassium transport via diffusion (extracellular to periplasm) | potassium(1+) [extracellular space] <=> potassium(1+) [periplasm] | several | - | JBPOLEAL_04399 or JBPOLEAL_03649 or JBPOLEAL_02702 or JBPOLEAL_01616 | -
D-glucarate transport via diffusion (extracellular to periplasm) | D-glucarate(2-) [extracellular space] <=> D-glucarate(2-) [periplasm] | several | - | JBPOLEAL_04399 or JBPOLEAL_03649 or JBPOLEAL_02702 or JBPOLEAL_01616 | -
D-gluconate transport via diffusion (extracellular to periplasm) | D-gluconate [extracellular space] <=> D-gluconate [periplasm] | several | - | JBPOLEAL_04399 or JBPOLEAL_03649 or JBPOLEAL_02702 or JBPOLEAL_01616 | -
D-glucuronat transport via diffusion (extracellular to periplasm) | D-glucopyranuronate [extracellular space] <=> D-glucopyranuronate [periplasm] | several | - | JBPOLEAL_04399 or JBPOLEAL_03649 or JBPOLEAL_02702 or JBPOLEAL_01616 | -
L-glutamine transport via diffusion (extracellular to periplasm) | L-glutamine [extracellular space] <=> L-glutamine [periplasm] | several | - | JBPOLEAL_03649 or JBPOLEAL_02702 or JBPOLEAL_01616 or JBPOLEAL_04399 | -
oxygen transport via diffusion (extracellular to periplasm) | dioxygen [extracellular space] <=> dioxygen [periplasm] | several | - | JBPOLEAL_04399 or JBPOLEAL_03649 or JBPOLEAL_02702 or JBPOLEAL_01616 | -
Octanoate transport via diffusion (extracellular to periplasm) | octanoate [extracellular space] <=> octanoate [periplasm] | several | - | JBPOLEAL_04399 or JBPOLEAL_03649 or JBPOLEAL_02702 or JBPOLEAL_01616 | -
D-lactate transport via diffusion (extracellular to periplasm) | (R)-lactate [extracellular space] <=> (R)-lactate [periplasm] | several | - | JBPOLEAL_04399 or JBPOLEAL_03649 or JBPOLEAL_02702 or JBPOLEAL_01616 | -
ornithine transport via diffusion (extracellular to periplasm) | L-ornithinium(1+) [extracellular space] <=> L-ornithinium(1+) [periplasm] | several | - | JBPOLEAL_04399 or JBPOLEAL_03649 or JBPOLEAL_02702 or JBPOLEAL_01616 | -
fructoselysine transporter via diffusion (extracellular) | fructosyllysine(1+) [extracellular space] <=> fructosyllysine(1+) [periplasm] | several | - | JBPOLEAL_04399 or JBPOLEAL_03649 or JBPOLEAL_02702 or JBPOLEAL_01616 | -
L-aspartate transport via diffusion (extracellular to periplasm) | L-aspartate(1-) [extracellular space] <=> L-aspartate(1-) [periplasm] | several | - | JBPOLEAL_04399 or JBPOLEAL_03649 or JBPOLEAL_02702 or JBPOLEAL_01616 | -
L-phenylalanine transport via diffusion (extracellular to periplasm) | L-phenylalanine zwitterion [extracellular space] <=> L-phenylalanine zwitterion [periplasm] | several | - | JBPOLEAL_04399 or JBPOLEAL_03649 or JBPOLEAL_02702 or JBPOLEAL_01616 | -
phosphate transport via diffusion (extracellular to periplasm) | phosphate [extracellular space] <=> phosphate [periplasm] | several | - | JBPOLEAL_04399 or JBPOLEAL_03649 or JBPOLEAL_02702 or JBPOLEAL_01616 | -
L-rhamnose transport via diffusion (extracellular to periplasm) | L-rhamnopyranose [extracellular space] <=> L-rhamnopyranose [periplasm] | several | - | JBPOLEAL_04399 or JBPOLEAL_01616 or JBPOLEAL_03649 or JBPOLEAL_02702 | -
Lactose transport via diffusion (extracellular to periplasm) | lactose [extracellular space] <=> lactose [periplasm] | several | - | JBPOLEAL_04399 or JBPOLEAL_03649 or JBPOLEAL_02702 or JBPOLEAL_01616 | -
L-leucine transport via diffusion (extracellular to periplasm) | L-leucine zwitterion [extracellular space] <=> L-leucine zwitterion [periplasm] | several | - | JBPOLEAL_04399 or JBPOLEAL_03649 or JBPOLEAL_02702 or JBPOLEAL_01616 | -
L-lysine transport via diffusion (extracellular to periplasm) | L-lysinium(1+) [extracellular space] <=> L-lysinium(1+) [periplasm] | several | - | JBPOLEAL_04399 or JBPOLEAL_03649 or JBPOLEAL_02702 or JBPOLEAL_01616 | -
L-Lyxose transport via diffusion (extracellular to periplasm) | L-lyxopyranose [extracellular space] <=> L-lyxopyranose [periplasm] | several | - | JBPOLEAL_04399 or JBPOLEAL_03649 or JBPOLEAL_02702 or JBPOLEAL_01616 | -
D-mannose transport via diffusion (extracellular to periplasm) | D-mannopyranose [extracellular space] <=> D-mannopyranose [periplasm] | several | - | JBPOLEAL_04399 or JBPOLEAL_03649 or JBPOLEAL_02702 or JBPOLEAL_01616 | -
Mannose 6-phosphate transport via diffusion (extracellular to periplasm) | alpha-D-mannose 6-phosphate(2-) [extracellular space] <=> alpha-D-mannose 6-phosphate(2-) [periplasm] | several | - | JBPOLEAL_01616 or JBPOLEAL_04399 or JBPOLEAL_03649 or JBPOLEAL_02702 | -
melibiose transport via diffusion (extracellular to periplasm) | melibiose [extracellular space] <=> melibiose [periplasm] | several | - | JBPOLEAL_04399 or JBPOLEAL_03649 or JBPOLEAL_02702 or JBPOLEAL_01616 | -
Dimethyl sulfoxide transport via diffusion (extracellular to periplasm) | dimethyl sulfoxide [extracellular space] <=> dimethyl sulfoxide [periplasm] | several | - | JBPOLEAL_04399 or JBPOLEAL_03649 or JBPOLEAL_02702 or JBPOLEAL_01616 | -
D-fructose transport via diffusion (extracellular to periplasm) | beta-D-fructofuranose [extracellular space] <=> beta-D-fructofuranose [periplasm] | several | - | JBPOLEAL_04399 or JBPOLEAL_03649 or JBPOLEAL_02702 or JBPOLEAL_01616 | -
L-fucose transport via diffusion (extracellular to periplasm) | alpha-L-fucose [extracellular space] <=> alpha-L-fucose [periplasm] | several | - | JBPOLEAL_04399 or JBPOLEAL_03649 or JBPOLEAL_02702 or JBPOLEAL_01616 | -
Fumarate transport via diffusion (extracellular to periplasm) | fumarate(2-) [extracellular space] <=> fumarate(2-) [periplasm] | several | - | JBPOLEAL_04399 or JBPOLEAL_03649 or JBPOLEAL_02702 or JBPOLEAL_01616 | -
iron (II) transport via diffusion (extracellular to periplasm) | iron(2+) [extracellular space] <=> iron(2+) [periplasm] | several | - | JBPOLEAL_02702 or JBPOLEAL_01616 or JBPOLEAL_04399 or JBPOLEAL_03649 | -
NMN transport via diffusion (extracellular to periplasm) | NMN(-) [extracellular space] <=> NMN(-) [periplasm] | several | - | JBPOLEAL_04399 or JBPOLEAL_03649 or JBPOLEAL_02702 or JBPOLEAL_01616 | -
nitrite transport via diffusion (extracellular to periplasm) | nitrite [extracellular space] <=> nitrite [periplasm] | several | - | JBPOLEAL_04399 or JBPOLEAL_03649 or JBPOLEAL_02702 or JBPOLEAL_01616 | -
23cAMP transport via diffusion (extracellular to periplasm) | 2',3'-cyclic AMP(1-) [extracellular space] <=> 2',3'-cyclic AMP(1-) [periplasm] | several | - | JBPOLEAL_04399 or JBPOLEAL_03649 or JBPOLEAL_02702 or JBPOLEAL_01616 | -
23cCMP transport via diffusion (extracellular to periplasm) | 2',3'-cyclic CMP(1-) [extracellular space] <=> 2',3'-cyclic CMP(1-) [periplasm] | several | - | JBPOLEAL_04399 or JBPOLEAL_03649 or JBPOLEAL_02702 or JBPOLEAL_01616 | -
23cUMP transport via diffusion (extracellular to periplasm) | 2',3'-cyclic UMP(1-) [extracellular space] <=> 2',3'-cyclic UMP(1-) [periplasm] | several | - | JBPOLEAL_04399 or JBPOLEAL_03649 or JBPOLEAL_02702 or JBPOLEAL_01616 | -
23cGMP transport via diffusion (extracellular to periplasm) | 2',3'-cyclic GMP(1-) [extracellular space] <=> 2',3'-cyclic GMP(1-) [periplasm] | several | - | JBPOLEAL_04399 or JBPOLEAL_03649 or JBPOLEAL_02702 or JBPOLEAL_01616 | -
3AMP transport via diffusion (extracellular to periplasm) | 3'-AMP(2-) [extracellular space] <=> 3'-AMP(2-) [periplasm] | several | - | JBPOLEAL_04399 or JBPOLEAL_03649 or JBPOLEAL_02702 or JBPOLEAL_01616 | -
3CMP transport via diffusion (extracellular to periplasm) | 3'-CMP(2-) [extracellular space] <=> 3'-CMP(2-) [periplasm] | several | - | JBPOLEAL_04399 or JBPOLEAL_03649 or JBPOLEAL_02702 or JBPOLEAL_01616 | -
GDP transport via diffusion (extracellular to periplasm) | GDP(3-) [extracellular space] <=> GDP(3-) [periplasm] | several | - | JBPOLEAL_03649 or JBPOLEAL_02702 or JBPOLEAL_01616 or JBPOLEAL_04399 | -
Trimethylamine transport via diffusion (extracellular to periplasm) | trimethylammonium [extracellular space] <=> trimethylammonium [periplasm] | several | - | JBPOLEAL_04399 or JBPOLEAL_03649 or JBPOLEAL_02702 or JBPOLEAL_01616 | -
Trimethylamine N-oxide transport via diffusion (extracellular to periplasm) | trimethylamine N-oxide [extracellular space] <=> trimethylamine N-oxide [periplasm] | several | - | JBPOLEAL_04399 or JBPOLEAL_03649 or JBPOLEAL_02702 or JBPOLEAL_01616 | -
trehalose transport via diffusion (extracellular to periplasm) | alpha,alpha-trehalose [extracellular space] <=> alpha,alpha-trehalose [periplasm] | several | - | JBPOLEAL_04399 or JBPOLEAL_03649 or JBPOLEAL_02702 or JBPOLEAL_01616 | -
L-tryptophan transport via diffusion (extracellular to periplasm) | L-tryptophan zwitterion [extracellular space] <=> L-tryptophan zwitterion [periplasm] | several | - | JBPOLEAL_04399 or JBPOLEAL_03649 or JBPOLEAL_02702 or JBPOLEAL_01616 | -
Pantothenate transport via diffusion (extracellular to periplasm) | (R)-pantothenate [extracellular space] <=> (R)-pantothenate [periplasm] | several | - | JBPOLEAL_04399 or JBPOLEAL_03649 or JBPOLEAL_02702 or JBPOLEAL_01616 | -
Thiosulfate transport via diffusion (extracellular to periplasm) | Thiosulfate [extracellular space] <=> Thiosulfate [periplasm] | several | - | JBPOLEAL_04399 or JBPOLEAL_03649 or JBPOLEAL_02702 or JBPOLEAL_01616 | -
L-tyrosine transport via diffusion (extracellular to periplasm) | L-tyrosine [extracellular space] <=> L-tyrosine [periplasm] | several | - | JBPOLEAL_04399 or JBPOLEAL_03649 or JBPOLEAL_02702 or JBPOLEAL_01616 | -
uracil transport via diffusion (extracellular to periplasm) | uracil [extracellular space] <=> uracil [periplasm] | several | - | JBPOLEAL_04399 or JBPOLEAL_03649 or JBPOLEAL_02702 or JBPOLEAL_01616 | -
Urea transport via diffusion (extracellular to periplasm) | carbamimidic acid [extracellular space] <=> carbamimidic acid [periplasm] | several | - | JBPOLEAL_04399 or JBPOLEAL_03649 or JBPOLEAL_02702 or JBPOLEAL_01616 | -
ethanesulfonate transport via diffusion (extracellular to periplasm) | ethanesulfonate [extracellular space] <=> ethanesulfonate [periplasm] | several | - | JBPOLEAL_04399 or JBPOLEAL_03649 or JBPOLEAL_02702 or JBPOLEAL_01616 | -
butanesulfonate transport via diffusion (extracellular to periplasm) | butane-1-sulfonate [extracellular space] <=> butane-1-sulfonate [periplasm] | several | - | JBPOLEAL_04399 or JBPOLEAL_03649 or JBPOLEAL_02702 or JBPOLEAL_01616 | -
lipoate transport via diffusion (extracellular to periplasm) | (R)-lipoic acid [extracellular space] <=> (R)-lipoic acid [periplasm] | several | - | JBPOLEAL_02702 or JBPOLEAL_01616 or JBPOLEAL_03649 or JBPOLEAL_04399 | -
L-valine transport via diffusion (extracellular to periplasm) | L-valine zwitterion [extracellular space] <=> L-valine zwitterion [periplasm] | several | - | JBPOLEAL_04399 or JBPOLEAL_03649 or JBPOLEAL_02702 or JBPOLEAL_01616 | -
xanthine transport via diffusion (extracellular to periplasm) | 7H-xanthine [extracellular space] <=> 7H-xanthine [periplasm] | several | - | JBPOLEAL_04399 or JBPOLEAL_03649 or JBPOLEAL_02702 or JBPOLEAL_01616 | -
D-xylose transport via diffusion (extracellular to periplasm) | D-xylopyranose [extracellular space] <=> D-xylopyranose [periplasm] | several | - | JBPOLEAL_04399 or JBPOLEAL_03649 or JBPOLEAL_02702 or JBPOLEAL_01616 | -
3-phenylpropionate transport via diffusion (extracellular to periplasm) | 3-phenylpropionate [extracellular space] <=> 3-phenylpropionate [periplasm] | several | - | JBPOLEAL_04399 or JBPOLEAL_03649 or JBPOLEAL_02702 or JBPOLEAL_01616 | -
4-aminobutyrate transport via diffusion (extracellular to periplasm) | gamma-aminobutyric acid [extracellular space] <=> gamma-aminobutyric acid [periplasm] | several | - | JBPOLEAL_04399 or JBPOLEAL_03649 or JBPOLEAL_02702 or JBPOLEAL_01616 | -
Phosphonate transport via diffusion (extracellular to periplasm) | hydrogenphosphite [extracellular space] <=> hydrogenphosphite [periplasm] | several | - | JBPOLEAL_04399 or JBPOLEAL_03649 or JBPOLEAL_02702 or JBPOLEAL_01616 | -
beta D-galactose transport via diffusion (extracellular to periplasm) | beta-D-galactose [extracellular space] <=> beta-D-galactose [periplasm] | several | - | JBPOLEAL_01616 or JBPOLEAL_04399 or JBPOLEAL_03649 or JBPOLEAL_02702 | -
putrescine transport via diffusion (extracellular to periplasm) | 1,4-butanediammonium [extracellular space] <=> 1,4-butanediammonium [periplasm] | several | - | JBPOLEAL_04399 or JBPOLEAL_03649 or JBPOLEAL_02702 or JBPOLEAL_01616 | -
pyruvate transport via diffusion (extracellular to periplasm) | pyruvate [extracellular space] <=> pyruvate [periplasm] | several | - | JBPOLEAL_04399 or JBPOLEAL_03649 or JBPOLEAL_02702 or JBPOLEAL_01616 | -
sulfoaceate transport via diffusion (extracellular to periplasm) | sulfonatoacetate [extracellular space] <=> sulfonatoacetate [periplasm] | several | - | JBPOLEAL_02702 or JBPOLEAL_01616 or JBPOLEAL_04399 or JBPOLEAL_03649 | -
D-serine transport via diffusion (extracellular to periplasm) | D-serine [extracellular space] <=> D-serine [periplasm] | several | - | JBPOLEAL_04399 or JBPOLEAL_03649 or JBPOLEAL_02702 or JBPOLEAL_01616 | -
L-serine transport via diffusion (extracellular to periplasm) | L-serine [extracellular space] <=> L-serine [periplasm] | several | - | JBPOLEAL_04399 or JBPOLEAL_03649 or JBPOLEAL_02702 or JBPOLEAL_01616 | -
nitric oxide transport via diffusion (extracellular to periplasm) | nitric oxide [extracellular space] <=> nitric oxide [periplasm] | several | - | JBPOLEAL_04399 or JBPOLEAL_03649 or JBPOLEAL_02702 or JBPOLEAL_01616 | -
nitrious oxide transport via diffusion (extracellular to periplasm) | dinitrogen oxide [extracellular space] <=> dinitrogen oxide [periplasm] | several | - | JBPOLEAL_04399 or JBPOLEAL_03649 or JBPOLEAL_02702 or JBPOLEAL_01616 | -
phenethylamine transport via diffusion (extracellular to periplasm) | 2-phenylethanaminium [extracellular space] <=> 2-phenylethanaminium [periplasm] | several | - | JBPOLEAL_04399 or JBPOLEAL_03649 or JBPOLEAL_02702 or JBPOLEAL_01616 | -
phenethylacetaldehyde transport via diffusion (extracellular to periplasm) | phenylacetaldehyde [extracellular space] <=> phenylacetaldehyde [periplasm] | several | - | JBPOLEAL_04399 or JBPOLEAL_03649 or JBPOLEAL_02702 or JBPOLEAL_01616 | -
N-acetyl-D-galactosamine 1-phosphate transport via diffusion (extracellular to periplasm) | N-acetyl-alpha-D-galactosamine 1-phosphate(2-) [extracellular space] <=> N-acetyl-alpha-D-galactosamine 1-phosphate(2-) [periplasm] | several | - | JBPOLEAL_04399 or JBPOLEAL_03649 or JBPOLEAL_02702 or JBPOLEAL_01616 | -
N-acetyl-D-galactosamine transport via diffusion (extracellular to periplasm) | N-acetyl-alpha-D-galactosamine [extracellular space] <=> N-acetyl-alpha-D-galactosamine [periplasm] | several | - | JBPOLEAL_04399 or JBPOLEAL_03649 or JBPOLEAL_02702 or JBPOLEAL_01616 | -
D-glucuronate 1-phosphate transport via diffusion (extracellular to periplasm) | 1-phosphonato-alpha-D-glucuronate(3-) [extracellular space] <=> 1-phosphonato-alpha-D-glucuronate(3-) [periplasm] | several | - | JBPOLEAL_04399 or JBPOLEAL_03649 or JBPOLEAL_02702 or JBPOLEAL_01616 | -
UDP-D-glucuronate transport via diffusion (extracellular to periplasm) | UDP-alpha-D-glucuronate(3-) [extracellular space] <=> UDP-alpha-D-glucuronate(3-) [periplasm] | several | - | JBPOLEAL_04399 or JBPOLEAL_03649 or JBPOLEAL_02702 or JBPOLEAL_01616 | -
isethionate transport via diffusion (extracellular to periplasm) | isethionate [extracellular space] <=> isethionate [periplasm] | several | - | JBPOLEAL_04399 or JBPOLEAL_03649 or JBPOLEAL_02702 or JBPOLEAL_01616 | -
UDPglucose transport via diffusion (extracellular to periplasm) | UDP-alpha-D-glucose(2-) [extracellular space] <=> UDP-alpha-D-glucose(2-) [periplasm] | several | - | JBPOLEAL_04399 or JBPOLEAL_03649 or JBPOLEAL_02702 or JBPOLEAL_01616 | -
UDPgalactose transport via diffusion (extracellular to periplasm) | UDP-alpha-D-galactose(2-) [extracellular space] <=> UDP-alpha-D-galactose(2-) [periplasm] | several | - | JBPOLEAL_03649 or JBPOLEAL_02702 or JBPOLEAL_01616 or JBPOLEAL_04399 | -
N-acetyl-D-glucosamine 1-phosphate transport via diffusion (extracellular to periplasm) | N-acetyl-alpha-D-glucosamine 1-phosphate(2-) [extracellular space] <=> N-acetyl-alpha-D-glucosamine 1-phosphate(2-) [periplasm] | several | - | JBPOLEAL_04399 or JBPOLEAL_03649 or JBPOLEAL_02702 or JBPOLEAL_01616 | -
UDP-N-acetyl-D-glucosamine transport via diffusion (extracellular to periplasm) | UDP-N-acetyl-alpha-D-glucosamine(2-) [extracellular space] <=> UDP-N-acetyl-alpha-D-glucosamine(2-) [periplasm] | several | - | JBPOLEAL_04399 or JBPOLEAL_03649 or JBPOLEAL_02702 or JBPOLEAL_01616 | -
UDP-N-acetyl-D-galactosamine transport via diffusion (extracellular to periplasm) | UDP-N-acetyl-alpha-D-galactosamine(2-) [extracellular space] <=> UDP-N-acetyl-alpha-D-galactosamine(2-) [periplasm] | several | - | JBPOLEAL_04399 or JBPOLEAL_03649 or JBPOLEAL_02702 or JBPOLEAL_01616 | -
Cyanide transport via diffusion (extracellular to periplasm) | hydrogen cyanide [extracellular space] <=> hydrogen cyanide [periplasm] | several | - | JBPOLEAL_04399 or JBPOLEAL_03649 or JBPOLEAL_02702 or JBPOLEAL_01616 | -
sulfite transport via diffusion (extracellular to periplasm) | sulfite [extracellular space] <=> sulfite [periplasm] | several | - | JBPOLEAL_04399 or JBPOLEAL_03649 or JBPOLEAL_02702 or JBPOLEAL_01616 | -
Thiocyanate transport via diffusion (extracellular to periplasm) | thiocyanate [extracellular space] <=> thiocyanate [periplasm] | several | - | JBPOLEAL_04399 or JBPOLEAL_03649 or JBPOLEAL_02702 or JBPOLEAL_01616 | -
L-methionine S-oxide diffusion (extracellular) | L-methionine (S)-S-oxide [extracellular space] <=> L-methionine (S)-S-oxide [periplasm] | several | - | JBPOLEAL_04399 or JBPOLEAL_03649 or JBPOLEAL_02702 or JBPOLEAL_01616 | -
L-methionine R-oxide diffusion (extracellular) | L-methionine (R)-S-oxide [extracellular space] <=> L-methionine (R)-S-oxide [periplasm] | several | - | JBPOLEAL_04399 or JBPOLEAL_03649 or JBPOLEAL_02702 or JBPOLEAL_01616 | -
3UMP transport via diffusion (extracellular to periplasm) | 3'-UMP(2-) [extracellular space] <=> 3'-UMP(2-) [periplasm] | several | - | JBPOLEAL_04399 or JBPOLEAL_03649 or JBPOLEAL_02702 or JBPOLEAL_01616 | -
methanesulfonate transport via diffusion (extracellular to periplasm) | methanesulfonate [extracellular space] <=> methanesulfonate [periplasm] | several | - | JBPOLEAL_04399 or JBPOLEAL_03649 or JBPOLEAL_02702 or JBPOLEAL_01616 | -
3GMP transport via diffusion (extracellular to periplasm) | guanosine 3'-monophosphate(2-) [extracellular space] <=> guanosine 3'-monophosphate(2-) [periplasm] | several | - | JBPOLEAL_04399 or JBPOLEAL_03649 or JBPOLEAL_02702 or JBPOLEAL_01616 | -
sulfate transport via diffusion (extracellular to periplasm) | sulfate [extracellular space] <=> sulfate [periplasm] | several | - | JBPOLEAL_04399 or JBPOLEAL_03649 or JBPOLEAL_02702 or JBPOLEAL_01616 | -
dopamine transport via diffusion (extracellular to periplasm) | dopaminium(1+) [extracellular space] <=> dopaminium(1+) [periplasm] | several | - | JBPOLEAL_04399 or JBPOLEAL_03649 or JBPOLEAL_02702 or JBPOLEAL_01616 | -
4-hydroxyphenylacetaldehyde transport via diffusion (extracellular to periplasm) | (4-hydroxyphenyl)acetaldehyde [extracellular space] <=> (4-hydroxyphenyl)acetaldehyde [periplasm] | several | - | JBPOLEAL_04399 or JBPOLEAL_03649 or JBPOLEAL_02702 or JBPOLEAL_01616 | -
spermidine transport via diffusion (extracellular to periplasm) | spermidine(3+) [extracellular space] <=> spermidine(3+) [periplasm] | several | - | JBPOLEAL_01616 or JBPOLEAL_04399 or JBPOLEAL_03649 or JBPOLEAL_02702 | -
ethanolamine transport via diffusion (extracellular) | ethanolaminium(1+) [extracellular space] <=> ethanolaminium(1+) [periplasm] | several | - | JBPOLEAL_04399 or JBPOLEAL_03649 or JBPOLEAL_02702 or JBPOLEAL_01616 | -
glycerophosphserine transport via diffusion (extracellular to periplasm) | sn-glycero-3-phosphoserine(1-) [extracellular space] <=> sn-glycero-3-phosphoserine(1-) [periplasm] | several | - | JBPOLEAL_04399 or JBPOLEAL_03649 or JBPOLEAL_02702 or JBPOLEAL_01616 | -
succinate transport via diffusion (extracellular to periplasm) | succinate(2-) [extracellular space] <=> succinate(2-) [periplasm] | several | - | JBPOLEAL_04399 or JBPOLEAL_03649 or JBPOLEAL_02702 or JBPOLEAL_01616 | -
sucrose transport transport via diffusion (extracellular to periplasm) | sucrose [extracellular space] <=> sucrose [periplasm] | several | - | JBPOLEAL_04399 or JBPOLEAL_03649 or JBPOLEAL_02702 or JBPOLEAL_01616 | -
Glycerol-2-phosphate transport via diffusion (extracellular to periplasm) | glycerol 2-phosphate(2-) [extracellular space] <=> glycerol 2-phosphate(2-) [periplasm] | several | - | JBPOLEAL_04399 or JBPOLEAL_03649 or JBPOLEAL_02702 or JBPOLEAL_01616 | -
phospho-L-serine transport via diffusion (extracellular to periplasm) | O-phosphonato-L-serine(2-) [extracellular space] <=> O-phosphonato-L-serine(2-) [periplasm] | several | - | JBPOLEAL_04399 or JBPOLEAL_03649 or JBPOLEAL_02702 or JBPOLEAL_01616 | -
Tartrate transport via diffusion (extracellular to periplasm) | L-tartrate(2-) [extracellular space] <=> L-tartrate(2-) [periplasm] | several | - | JBPOLEAL_04399 or JBPOLEAL_03649 or JBPOLEAL_02702 or JBPOLEAL_01616 | -
Ribose 5-phosphate transport via diffusion (extracellular to periplasm) | D-ribofuranose 5-phosphate(2-) [extracellular space] <=> D-ribofuranose 5-phosphate(2-) [periplasm] | several | - | JBPOLEAL_04399 or JBPOLEAL_03649 or JBPOLEAL_02702 or JBPOLEAL_01616 | -
phospho-L-threonine transport via diffusion (extracellular to periplasm) | O-phosphonato-L-threonine(2-) [extracellular space] <=> O-phosphonato-L-threonine(2-) [periplasm] | several | - | JBPOLEAL_04399 or JBPOLEAL_03649 or JBPOLEAL_02702 or JBPOLEAL_01616 | -
phopho-L-tyrosine transport via diffusion (extracellular to periplasm) | O(4)-phosphonatotyrosine(2-) [extracellular space] <=> O(4)-phosphonatotyrosine(2-) [periplasm] | several | - | JBPOLEAL_04399 or JBPOLEAL_03649 or JBPOLEAL_02702 or JBPOLEAL_01616 | -
taurine transport via diffusion (extracellular to periplasm) | taurine [extracellular space] <=> taurine [periplasm] | several | - | JBPOLEAL_04399 or JBPOLEAL_03649 or JBPOLEAL_02702 or JBPOLEAL_01616 | -
L-threonine transport via diffusion (extracellular to periplasm) | L-threonine zwitterion [extracellular space] <=> L-threonine zwitterion [periplasm] | several | - | JBPOLEAL_04399 or JBPOLEAL_03649 or JBPOLEAL_02702 or JBPOLEAL_01616 | -
thymidine transport via diffusion (extracellular to periplasm) | thymidine [extracellular space] <=> thymidine [periplasm] | several | - | JBPOLEAL_04399 or JBPOLEAL_03649 or JBPOLEAL_02702 or JBPOLEAL_01616 | -
citrate transport via diffusion (extracellular to periplasm) | citrate(3-) [extracellular space] <=> citrate(3-) [periplasm] | several | - | JBPOLEAL_04399 or JBPOLEAL_03649 or JBPOLEAL_02702 or JBPOLEAL_01616 | -
N-Acetyl-D-glucosamine transport via diffusion (extracellular to periplasm) | N-acetyl-D-glucosamine [extracellular space] <=> N-acetyl-D-glucosamine [periplasm] | several | - | JBPOLEAL_04399 or JBPOLEAL_03649 or JBPOLEAL_02702 or JBPOLEAL_01616 | -
D-methionine transport via diffusion (extracellular to periplasm) | D-Methionine [extracellular space] <=> D-Methionine [periplasm] | several | - | JBPOLEAL_04399 or JBPOLEAL_03649 or JBPOLEAL_02702 or JBPOLEAL_01616 | -